Barnesiella_intestinihominis_YIT_11860_SEED_model (LuisSoares/MMinte): Cysteine and methionine metabolism
Organism: Barnesiella intestinihominis YIT 11860
14 reactions and 14 genes.
The model file names no subsystems; reactions are grouped by the subsystem or pathway that their identifiers have in BiGG, VMH, KEGG or MetaCyc, so a group may be only a fragment of its pathway.

- Acetyl-CoA + L-Serine => CoA + O-Acetyl-L-serine in the cytosol_0. acetyl CoA L serine O acetyltransferase (EC 2.3.1.30), encoded by fig|742726.3.peg.2736.
- H2S + O-Acetyl-L-serine => Acetate + L-Cysteine in the cytosol_0. O3 acetyl L serine hydrogen sulfide 2 amino 2 carboxyethyltransferase (EC 2.5.1.47, 2.5.1.65), encoded by fig|742726.3.peg.1441.
- H2O + L-Cysteine => NH3 + Pyruvate + H+ + H2S in the cytosol_0. L Cysteine hydrogen sulfide lyase deaminating pyruvate forming (EC 4.1.99.1, 4.4.1.1, 4.4.1.28), encoded by fig|742726.3.peg.1122.
- Sulfite + Mercaptopyruvate <=> Pyruvate + H2S2O3 in the cytosol_0. 3-Mercaptopyruvate:cyanide sulfurtransferase (EC 2.8.1.2), encoded by RefSeq.742726.3.ADLE01000009.CDS.105092.106360.rev or RefSeq.742726.3.ADLE01000008.CDS.221921.222880.rev or fig|742726.3.peg.1218.
- 3-Sulfolactate <=> Pyruvate + Sulfite in the cytosol_0. 3-sulfolactate bisulfite-lyase (EC 4.4.1.24), encoded by fig|742726.3.peg.13.
- H2S2O3 + O-Acetyl-L-homoserine + trdrd => Acetate + H+ + Sulfite + Homocysteine + trdox in the cytosol_0. O acetyl L homoserine acetate lyase L homocysteine forming, encoded by fig|742726.3.peg.872.
- Homocysteine + 5-Methyltetrahydrofolate <=> L-Methionine + Tetrahydrofolate in the cytosol_0. 5-Methyltetrahydrofolate:L-homocysteine S-methyltransferase (EC 2.1.1.13), encoded by fig|742726.3.peg.1095 or fig|742726.3.peg.1023.
- H2O + ATP + L-Methionine => Phosphate + PPi + S-Adenosyl-L-methionine + H+ in the cytosol_0. ATP L methionine S adenosyltransferase (EC 2.5.1.6), encoded by fig|742726.3.peg.2664.
- H2S + O-Succinyl-L-homoserine => Succinate + Homocysteine in the cytosol_0. O4 succinyl L homoserine hydrogen sulfide S 3 amino 3 carboxypropyltransferase (EC 2.5.1.-, 2.5.1.48), encoded by fig|742726.3.peg.872.
- H2S + O-Acetyl-L-homoserine => Acetate + Homocysteine in the cytosol_0. O acetyl L homoserine hydrogen sulfide S 3 amino 3 carboxypropyltransferase (EC 2.5.1.49, 4.2.99.10), encoded by fig|742726.3.peg.872.
- H2O + 5-Methylthioadenosine <=> Adenine + 5-Methylthio-D-ribose in the cytosol_0. Methylthioadenosine methylthioribohydrolase (EC 3.2.2.16, 3.2.2.9), encoded by fig|742726.3.peg.842 and fig|742726.3.peg.842.
- H2O + S-Adenosyl-homocysteine <=> Adenine + S-Ribosylhomocysteine in the cytosol_0. S-Adenosyl-L-homocysteine homocysteinylribohydrolase (EC 3.2.2.9), encoded by fig|742726.3.peg.842 and fig|742726.3.peg.842.
- Succinyl-CoA + L-Homoserine => CoA + O-Succinyl-L-homoserine in the cytosol_0. Succinyl-CoA:L-homoserine O-succinyltransferase (EC 2.3.1.46), encoded by RefSeq.742726.3.ADLE01000001.CDS.665409.666326.fwd or fig|742726.3.peg.593.
- H2O + S-Adenosyl-homocysteine => Homocysteine + Adenosine in the cytosol_0. S-Adenosyl-L-homocysteine hydrolase (EC 3.3.1.1), encoded by unknown gene.

Genes: fig|742726.3.peg.2736, fig|742726.3.peg.842, fig|742726.3.peg.1441, fig|742726.3.peg.872, fig|742726.3.peg.1122, fig|742726.3.peg.2664, RefSeq.742726.3.ADLE01000009.CDS.105092.106360.rev, RefSeq.742726.3.ADLE01000008.CDS.221921.222880.rev, fig|742726.3.peg.1218, fig|742726.3.peg.13, fig|742726.3.peg.1095, fig|742726.3.peg.1023, RefSeq.742726.3.ADLE01000001.CDS.665409.666326.fwd, fig|742726.3.peg.593